Pyruvate metabolism in Bacillus subtilis subsp. subtilis str. 168
Subsystem of Opt224308_1_SEED_model (taylor-oconnell/gapfilling_metabolic_networks), a genome-scale metabolic model of Bacillus subtilis subsp. subtilis str. 168. It holds 5 reactions and 7 genes.
The model file names no subsystems; reactions are grouped by the subsystem or pathway that their identifiers have in BiGG, VMH, KEGG or MetaCyc, so a group may be only a fragment of its pathway.

- Acetylphosphate + H2O -> 2 H+ + Phosphate + Acetate in the cytosol. Acetyl phosphate phosphohydrolase (EC 3.6.1.7), encoded by 0000000.0.peg.764.
- L-Malate + NADP -> Pyruvate + CO2 + NADPH in the cytosol. (S)-Malate:NADP+ oxidoreductase(oxaloacetate-decarboxylating) (EC 4.1.1.3), encoded by 0000000.0.peg.2925.
- ATP + Pyruvate + H2O -> H+ + AMP + Phosphate + Phosphoenolpyruvate in the cytosol. ATP:pyruvate,water phosphotransferase (EC 2.7.9.2), encoded by 0000000.0.peg.1886.
- L-Malate + NAD -> Pyruvate + CO2 + NADH in the cytosol. (S)-Malate:NADP+ oxidoreductase(oxaloacetate-decarboxylating) (EC 4.1.1.3), encoded by 0000000.0.peg.2360 or 0000000.0.peg.2991 or 0000000.0.peg.3712.
- L-Lactaldehyde + H2O + NAD <-> 2 H+ + L-Lactate + NADH in the cytosol. (S)-lactaldehyde:NAD+ oxidoreductase (EC 1.2.1.21), encoded by 0000000.0.peg.3125.

Genes: 0000000.0.peg.1886, 0000000.0.peg.764, 0000000.0.peg.2925, 0000000.0.peg.2360, 0000000.0.peg.2991, 0000000.0.peg.3712, 0000000.0.peg.3125